Organism: Mus musculus
Category: Metabolic
Propagated by homology from PW022507

## Description
A triglyceride (TG, triacylglycerol, TAG, or triacylglyceride) is an ester derived from glycerol and three fatty acids. Triglycerides are the main constituents of body fat in humans and other animals, as well as vegetable fat. They are also present in the blood to enable the bidirectional transference of adipose fat and blood glucose from the liver, and are a major component of human skin oils. (Wikipedia) De novo biosynthesis of triglycerides is also known as the phosphatidic acid pathway, and it is mainly associated with the liver and adipose tissue. All membrane-localized enzymes are coloured dark green in the image. First, dihydroxyacetone phosphate (or glycerone phosphate) from glycolysis is used by the cytosolic enzyme glycerol-3-phosphate dehydrogenase [NAD(+)] to synthesize sn-glycerol 3-phosphate. Second, the mitochondrial outer membrane enzyme glycerol-3-phosphate acyltransferase esterifies an acyl-group to the sn-1 position of sn-glycerol 3-phosphate to form 1-acyl-sn-glycerol 3-phosphate (lysophosphatidic acid or LPA). The next three steps are localized to the endoplasmic reticulum membrane. The enzyme 1-acyl-sn-glycerol-3-phosphate acyltransferase converts LPA into phosphatidic acid (1,2-diacyl-sn-glycerol 3-phosphate) by esterifying an acyl-group to the sn-2 position of the glycerol backbone. Next, magnesium-dependent phosphatidate phosphatase catalyzes the conversion of phosphatidic acid into diacylglycerol. Last, the enzyme diacylglycerol O-acyltransferase synthesizes triacylglycerol from diacylglycerol and a fatty acyl-CoA.

## Reactions among these elements
1. Dihydroxyacetone phosphate + NADH => Glycerol 3-phosphate + NAD; catalysed by Glycerol-3-phosphate dehydrogenase [NAD(+)], cytoplasmic (Gpd1)
2. Palmitoleyl-CoA + Glycerol 3-phosphate => Coenzyme A + LysoPA(16:1(9Z)/0:0); catalysed by Glycerol-3-phosphate acyltransferase (Gpam), glycerol-3-phosphate acyltransferase
3. LysoPA(16:1(9Z)/0:0) + Clupanodonoyl-CoA => Coenzyme A + PA(16:1(9Z)/22:5(7Z,10Z,13Z,16Z,19Z)); catalysed by 1-Acyl-sn-glycerol-3-phosphate acyltransferase (Agpat2)
4. PA(16:1(9Z)/22:5(7Z,10Z,13Z,16Z,19Z)) + Water => DG(16:1(9Z)/22:5(7Z,10Z,13Z,16Z,19Z)/0:0) + Phosphate; catalysed by Phosphatidate phosphatase (Lpin1)
5. DG(16:1(9Z)/22:5(7Z,10Z,13Z,16Z,19Z)/0:0) + Erucoyl-CoA => TG(16:1(9Z)/22:5(7Z,10Z,13Z,16Z,19Z)/22:1(13Z)) + Coenzyme A; catalysed by Diacylglycerol O-acyltransferase

## Proteins
Glycerol-3-phosphate dehydrogenase [NAD(+)], cytoplasmic (Gpd1, P13707); Glycerol-3-phosphate dehydrogenase [NAD(+)], cytoplasmic (Gpd1, Q5DTS5); Glycerol-3-phosphate acyltransferase; 1-acyl-sn-glycerol-3-phosphate acyltransferase

## Genes in the diagram
Gpam, Agpat1, Lpin1, Dgat1

## Metabolites
Clupanodonoyl-CoA; Coenzyme A; DG(16:1(9Z)/22:5(7Z,10Z,13Z,16Z,19Z)/0:0); Dihydroxyacetone phosphate; Erucoyl-CoA; Glycerol 3-phosphate; Hydrogen Ion; LysoPA(16:1(9Z)/0:0); NAD; NADH; PA(16:1(9Z)/22:5(7Z,10Z,13Z,16Z,19Z)); Palmitoleyl-CoA; Phosphate; TG(16:1(9Z)/22:5(7Z,10Z,13Z,16Z,19Z)/22:1(13Z)); Water

Pathway: De Novo Triacylglycerol Biosynthesis TG(16:1(9Z)/22:5(7Z,10Z,13Z,16Z,19Z)/22:1(13Z)) (PW137167)